Cardiolipin Biosynthesis CL(22:5(4Z,7Z,10Z,13Z,16Z)/22:5(4Z,7Z,10Z,13Z,16Z)/20:4(5Z,8Z,11Z,14Z)/22:5(4Z,7Z,10Z,13Z,16Z)) (SMP0254207)

Organism: Homo sapiens
Category: Metabolite Pathway / Metabolic

Description:
Cardiolipin (CL) is an important component of the inner mitochondrial membrane where it constitutes about 20% of the total lipid composition. It is essential for the optimal function of numerous enzymes that are involved in mitochondrial energy metabolism (Wikipedia). Cardiolipin biosynthesis occurs mainly in the mitochondria, but there also exists an alternative synthesis route for CDP-diacylglycerol that takes place in the endoplasmic reticulum. This second route may supplement this pathway. All membrane-localized enzymes are coloured dark green in the image. First, dihydroxyacetone phosphate (or glycerone phosphate) from glycolysis is used by the cytosolic enzyme glycerol-3-phosphate dehydrogenase [NAD(+)] to synthesize sn-glycerol 3-phosphate. Second, the mitochondrial outer membrane enzyme glycerol-3-phosphate acyltransferase esterifies an acyl-group to the sn-1 position of sn-glycerol 3-phosphate to form 1-acyl-sn-glycerol 3-phosphate (lysophosphatidic acid or LPA). Third, the enzyme 1-acyl-sn-glycerol-3-phosphate acyltransferase converts LPA into phosphatidic acid (PA or 1,2-diacyl-sn-glycerol 3-phosphate) by esterifying an acyl-group to the sn-2 position of the glycerol backbone. PA is then transferred to the inner mitochondrial membrane to continue cardiolipin synthesis. Fourth, magnesium-dependent phosphatidate cytidylyltransferase catalyzes the conversion of PA into CDP-diacylglycerol. Fifth, CDP-diacylglycerol--glycerol-3-phosphate 3-phosphatidyltransferase synthesizes phosphatidylglycerophosphate (PGP). Sixth, phosphatidylglycerophosphatase and protein-tyrosine phosphatase dephosphorylates PGP to form phosphatidylglycerol (PG). Last, cardiolipin synthase catalyzes the synthesis of cardiolipin by transferring a phosphatidyl group from a second CDP-diacylglycerol to PG. It requires a divalent metal cation cofactor.

Proteins:
Glycerol-3-phosphate dehydrogenase [NAD(+)], cytoplasmic (GPD1, P21695); 1-Acyl-sn-glycerol-3-phosphate acyltransferase epsilon (AGPAT5, Q9NUQ2); Phosphatidate cytidylyltransferase 2 (CDS2, O95674); CDP-diacylglycerol--glycerol-3-phosphate 3-phosphatidyltransferase, mitochondrial (PGS1, Q32NB8); Phosphatidylglycerophosphatase and protein-tyrosine phosphatase 1 (PTPMT1, Q8WUK0); Cardiolipin synthase (CRLS1, Q9UJA2); Glycerol-3-phosphate acyltransferase

Genes in the diagram:
GPAM

Metabolites:
CDP-DG(20:4(5Z,8Z,11Z,14Z)/22:5(4Z,7Z,10Z,13Z,16Z)); CDP-DG(22:5(4Z,7Z,10Z,13Z,16Z)/22:5(4Z,7Z,10Z,13Z,16Z)); Coenzyme A; Cytidine monophosphate; Cytidine triphosphate; Dihydroxyacetone phosphate; Glycerol 3-phosphate; Hydrogen Ion; LysoPA(22:5(4Z,7Z,10Z,13Z,16Z)/0:0); NAD; NADH; Osbondoyl-CoA; PA(22:5(4Z,7Z,10Z,13Z,16Z)/22:5(4Z,7Z,10Z,13Z,16Z)); PG(16:0/16:0); PGP(22:5(4Z,7Z,10Z,13Z,16Z)/22:5(4Z,7Z,10Z,13Z,16Z)); Phosphate; Pyrophosphate; Water

Reactions among these elements:
1. Dihydroxyacetone phosphate + NADH => Glycerol 3-phosphate + NAD; catalysed by Glycerol-3-phosphate dehydrogenase [NAD(+)], cytoplasmic (GPD1)
2. Osbondoyl-CoA + Glycerol 3-phosphate => Coenzyme A + LysoPA(22:5(4Z,7Z,10Z,13Z,16Z)/0:0); catalysed by Glycerol-3-phosphate acyltransferase (GPAM)
3. LysoPA(22:5(4Z,7Z,10Z,13Z,16Z)/0:0) + Osbondoyl-CoA => PA(22:5(4Z,7Z,10Z,13Z,16Z)/22:5(4Z,7Z,10Z,13Z,16Z)) + Coenzyme A; catalysed by 1-Acyl-sn-glycerol-3-phosphate acyltransferase epsilon (AGPAT5)
4. Cytidine triphosphate + PA(22:5(4Z,7Z,10Z,13Z,16Z)/22:5(4Z,7Z,10Z,13Z,16Z)) => Pyrophosphate + CDP-DG(22:5(4Z,7Z,10Z,13Z,16Z)/22:5(4Z,7Z,10Z,13Z,16Z)); catalysed by Phosphatidate cytidylyltransferase 2 (CDS2)
5. CDP-DG(22:5(4Z,7Z,10Z,13Z,16Z)/22:5(4Z,7Z,10Z,13Z,16Z)) + Glycerol 3-phosphate => PGP(22:5(4Z,7Z,10Z,13Z,16Z)/22:5(4Z,7Z,10Z,13Z,16Z)) + Cytidine monophosphate; catalysed by CDP-diacylglycerol--glycerol-3-phosphate 3-phosphatidyltransferase, mitochondrial (PGS1)

References:
PMID 16678169, PMID 21173190, PMID 22409430, PMID 16460752, PMID 24549054, PMID 7772607, PMID 14702039, PMID 17974005